blankName (saracardoso/Metabolic_Models): Fatty acid activation (endoplasmic reticular)
Organism: Homo sapiens
55 reactions and 11 genes.

1. MAR02942, EC 6.2.1.3
   AMP + lauroyl-CoA + PPi -> ATP + CoA + lauric acid  (endoplasmic reticulum)
   Genes: ACSL4 or ACSBG1 or ACSL3 or ACSBG2 or SLC27A2 or ACSL1 or ACSL6 or ACSL5 or MEIKIN Closed in the default model.

2. MAR02943, EC 6.2.1.3
   AMP + PPi + tridecanoyl-CoA -> ATP + CoA + tridecylic acid  (endoplasmic reticulum)
   Genes: ACSL4 or ACSBG1 or ACSL3 or ACSBG2 or SLC27A2 or ACSL1 or ACSL6 or ACSL5 or MEIKIN Closed in the default model.

3. MAR02944, EC 6.2.1.3
   AMP + myristoyl-CoA + PPi -> ATP + CoA + myristic acid  (endoplasmic reticulum)
   Genes: ACSL4 or ACSBG1 or ACSL3 or ACSBG2 or SLC27A2 or ACSL1 or ACSL6 or ACSL5 or MEIKIN Closed in the default model.

4. MAR02945, EC 6.2.1.3
   5-tetradecenoyl-CoA + AMP + PPi -> ATP + CoA + physeteric acid  (endoplasmic reticulum)
   Genes: ACSL4 or ACSBG1 or ACSL3 or ACSBG2 or SLC27A2 or ACSL1 or ACSL6 or ACSL5 or MEIKIN Closed in the default model.

5. MAR02946, EC 6.2.1.3
   (9E)-tetradecenoic acid + ATP + CoA -> (9E)-tetradecenoyl-CoA + AMP + PPi  (endoplasmic reticulum)
   Genes: ACSL4 or ACSBG1 or ACSL3 or ACSBG2 or SLC27A2 or ACSL1 or ACSL6 or ACSL5 or MEIKIN Closed in the default model.

6. MAR02947, EC 6.2.1.3
   (7Z)-tetradecenoic acid + ATP + CoA -> (7Z)-tetradecenoyl-CoA + AMP + PPi  (endoplasmic reticulum)
   Genes: ACSL4 or ACSBG1 or ACSL3 or ACSBG2 or SLC27A2 or ACSL1 or ACSL6 or ACSL5 or MEIKIN Closed in the default model.

7. MAR02948, EC 6.2.1.3
   AMP + pentadecanoyl-CoA + PPi -> ATP + CoA + pentadecylic acid  (endoplasmic reticulum)
   Genes: ACSL4 or ACSBG1 or ACSL3 or ACSBG2 or SLC27A2 or ACSL1 or ACSL6 or ACSL5 or MEIKIN Closed in the default model.

8. MAR02949, EC 6.2.1.3
   AMP + palmitoyl-CoA + PPi -> ATP + CoA + palmitate  (endoplasmic reticulum)
   Genes: ACSL4 or ACSBG1 or ACSL3 or ACSBG2 or SLC27A2 or ACSL1 or ACSL6 or ACSL5 or MEIKIN
   Evidence: PMID 8584017, 10548543, 17379924, 17681178, 10548543 Closed in the default model.

9. MAR02951, EC 6.2.1.3
   7-hexadecenoyl-CoA + AMP + PPi -> 7-palmitoleic acid + ATP + CoA  (endoplasmic reticulum)
   Genes: ACSL4 or ACSBG1 or ACSL3 or ACSBG2 or SLC27A2 or ACSL1 or ACSL6 or ACSL5 or MEIKIN Closed in the default model.

10. MAR02952, EC 6.2.1.3
   AMP + palmitoleoyl-CoA + PPi -> ATP + CoA + palmitolate  (endoplasmic reticulum)
   Genes: ACSL4 or ACSBG1 or ACSL3 or ACSBG2 or SLC27A2 or ACSL1 or ACSL6 or ACSL5 or MEIKIN
   Evidence: PMID 8584017, 9784915, 10479480 Closed in the default model.

11. MAR02954, EC 6.2.1.3
   AMP + heptadecanoyl-CoA + PPi -> ATP + CoA + margaric acid  (endoplasmic reticulum)
   Genes: ACSL4 or ACSBG1 or ACSL3 or ACSBG2 or SLC27A2 or ACSL1 or ACSL6 or ACSL5 or MEIKIN Closed in the default model.

12. MAR02955, EC 6.2.1.3
   (10Z)-heptadecenoic acid + ATP + CoA -> (10Z)-heptadecenoyl-CoA + AMP + PPi  (endoplasmic reticulum)
   Genes: ACSL4 or ACSBG1 or ACSL3 or ACSBG2 or SLC27A2 or ACSL1 or ACSL6 or ACSL5 or MEIKIN Closed in the default model.

13. MAR02956, EC 6.2.1.3
   9-heptadecenoyl-CoA + AMP + PPi -> 9-heptadecylenic acid + ATP + CoA  (endoplasmic reticulum)
   Genes: ACSL4 or ACSBG1 or ACSL3 or ACSBG2 or SLC27A2 or ACSL1 or ACSL6 or ACSL5 or MEIKIN Closed in the default model.

14. MAR02957, EC 6.2.1.3
   AMP + PPi + stearoyl-CoA -> ATP + CoA + stearate  (endoplasmic reticulum)
   Genes: ACSL4 or ACSBG1 or ACOT2 or ACSL3 or ACSBG2 or SLC27A2 or ACSL1 or ACSL6 or ACOT4 or ACSL5 or MEIKIN
   Evidence: PMID 8584017 Closed in the default model.

15. MAR02959, EC 6.2.1.3
   ATP + CoA + oleate -> AMP + oleoyl-CoA + PPi  (endoplasmic reticulum)
   Genes: ACSL4 or ACSBG1 or ACSL3 or ACSBG2 or SLC27A2 or ACSL1 or ACSL6 or ACSL5 or MEIKIN
   Evidence: PMID 8584017

16. MAR02961, EC 6.2.1.3
   (9E)-octadecenoyl-CoA + AMP + PPi -> ATP + CoA + elaidate  (endoplasmic reticulum)
   Genes: ACSL4 or ACSBG1 or ACSL3 or ACSBG2 or SLC27A2 or ACSL1 or ACSL6 or ACSL5 or MEIKIN Closed in the default model.

17. MAR02962, EC 6.2.1.3
   (13Z)-octadecenoic acid + ATP + CoA -> (13Z)-octadecenoyl-CoA + AMP + PPi  (endoplasmic reticulum)
   Genes: ACSL4 or ACSBG1 or ACSL3 or ACSBG2 or SLC27A2 or ACSL1 or ACSL6 or ACSL5 or MEIKIN Closed in the default model.

18. MAR02963, EC 6.2.1.3
   AMP + cis-vaccenoyl-CoA + PPi -> ATP + cis-vaccenic acid + CoA  (endoplasmic reticulum)
   Genes: ACSL4 or ACSBG1 or ACSL3 or ACSBG2 or SLC27A2 or ACSL1 or ACSL6 or ACSL5 or MEIKIN Closed in the default model.

19. MAR02964, EC 6.2.1.3
   (6Z,9Z)-octadecadienoic acid + ATP + CoA -> (6Z,9Z)-octadecadienoyl-CoA + AMP + PPi  (endoplasmic reticulum)
   Genes: ACSL4 or ACSBG1 or ACSL3 or ACSBG2 or SLC27A2 or ACSL1 or ACSL6 or ACSL5 or MEIKIN Closed in the default model.

20. MAR02965, EC 6.2.1.3
   AMP + nonadecanoyl-CoA + PPi -> ATP + CoA + nonadecylic acid  (endoplasmic reticulum)
   Genes: ACSL4 or ACSBG1 or ACSL3 or ACSBG2 or SLC27A2 or ACSL1 or ACSL6 or ACSL5 or MEIKIN Closed in the default model.

21. MAR02966, EC 6.2.1.3
   AMP + eicosanoyl-CoA + PPi -> ATP + CoA + eicosanoate  (endoplasmic reticulum)
   Genes: ACSL4 or ACSBG1 or ACSL3 or ACSBG2 or SLC27A2 or ACSL1 or ACSL6 or ACSL5 or MEIKIN Closed in the default model.

22. MAR02967, EC 6.2.1.3
   (11Z)-eicosenoyl-CoA + AMP + PPi -> ATP + cis-gondoic acid + CoA  (endoplasmic reticulum)
   Genes: ACSL4 or ACSBG1 or ACSL3 or ACSBG2 or SLC27A2 or ACSL1 or ACSL6 or ACSL5 or MEIKIN Closed in the default model.

23. MAR02968, EC 6.2.1.3
   (13Z)-eicosenoic acid + ATP + CoA -> (13Z)-eicosenoyl-CoA + AMP + PPi  (endoplasmic reticulum)
   Genes: ACSL4 or ACSBG1 or ACSL3 or ACSBG2 or SLC27A2 or ACSL1 or ACSL6 or ACSL5 or MEIKIN Closed in the default model.

24. MAR02969, EC 6.2.1.3
   9-eicosenoic acid + ATP + CoA -> 9-eicosenoyl-CoA + AMP + PPi  (endoplasmic reticulum)
   Genes: ACSL4 or ACSBG1 or ACSL3 or ACSBG2 or SLC27A2 or ACSL1 or ACSL6 or ACSL5 or MEIKIN Closed in the default model.

25. MAR02970, EC 6.2.1.3
   (8Z,11Z)-eicosadienoyl-CoA + AMP + PPi -> 8,11-eicosadienoic acid + ATP + CoA  (endoplasmic reticulum)
   Genes: ACSL4 or ACSBG1 or ACSL3 or ACSBG2 or SLC27A2 or ACSL1 or ACSL6 or ACSL5 or MEIKIN Closed in the default model.

26. MAR02971, EC 6.2.1.3
   (5Z,8Z,11Z)-eicosatrienoyl-CoA + AMP + PPi -> ATP + CoA + mead acid  (endoplasmic reticulum)
   Genes: ACSL4 or ACSBG1 or ACSL3 or ACSBG2 or SLC27A2 or ACSL1 or ACSL6 or ACSL5 or MEIKIN Closed in the default model.

27. MAR02972, EC 6.2.1.3
   AMP + heneicosanoyl-CoA + PPi -> ATP + CoA + henicosanoic acid  (endoplasmic reticulum)
   Genes: ACSL4 or ACSBG1 or ACSL3 or ACSBG2 or SLC27A2 or ACSL1 or ACSL6 or ACSL5 or MEIKIN Closed in the default model.

28. MAR02973, EC 6.2.1.3
   AMP + docosanoyl-CoA + PPi -> ATP + behenic acid + CoA  (endoplasmic reticulum)
   Genes: ACSL4 or ACSBG1 or ACSL3 or ACSBG2 or SLC27A2 or ACSL1 or ACSL6 or ACSL5 or MEIKIN Closed in the default model.

29. MAR02974, EC 6.2.1.3
   (13Z)-docosenoyl-CoA + AMP + PPi -> ATP + cis-erucic acid + CoA  (endoplasmic reticulum)
   Genes: ACSL4 or ACSBG1 or ACSL3 or ACSBG2 or SLC27A2 or ACSL1 or ACSL6 or ACSL5 or MEIKIN Closed in the default model.

30. MAR02975, EC 6.2.1.3
   (11Z)-docosenoyl-CoA + AMP + PPi -> ATP + cis-cetoleic acid + CoA  (endoplasmic reticulum)
   Genes: ACSL4 or ACSBG1 or ACSL3 or ACSBG2 or SLC27A2 or ACSL1 or ACSL6 or ACSL5 or MEIKIN Closed in the default model.

31. MAR02976, EC 6.2.1.3
   AMP + PPi + tricosanoyl-CoA -> ATP + CoA + tricosanoic acid  (endoplasmic reticulum)
   Genes: ACSL4 or ACSBG1 or ACSL3 or ACSBG2 or SLC27A2 or ACSL1 or ACSL6 or ACSL5 or MEIKIN Closed in the default model.

32. MAR02977, EC 6.2.1.3
   AMP + PPi + tetracosanoyl-CoA -> ATP + CoA + lignocerate  (endoplasmic reticulum)
   Genes: ACSL4 or ACSBG1 or ACSL3 or ACSBG2 or SLC27A2 or ACSL1 or ACSL6 or ACSL5 or MEIKIN Closed in the default model.

33. MAR02978, EC 6.2.1.3
   (15Z)-tetracosenoyl-CoA + AMP + PPi -> ATP + CoA + nervonic acid  (endoplasmic reticulum)
   Genes: ACSL4 or ACSBG1 or ACSL3 or ACSBG2 or SLC27A2 or ACSL1 or ACSL6 or ACSL5 or MEIKIN Closed in the default model.

34. MAR02979, EC 6.2.1.3
   AMP + hexacosanoyl-CoA + PPi -> ATP + cerotic acid + CoA  (endoplasmic reticulum)
   Genes: ACSL4 or ACSBG1 or ACSL3 or ACSBG2 or SLC27A2 or ACSL1 or ACSL6 or ACSL5 or MEIKIN Closed in the default model.

35. MAR02980, EC 6.2.1.3
   AMP + hexacosenoyl-CoA + PPi -> ATP + CoA + ximenic acid  (endoplasmic reticulum)
   Genes: ACSL4 or ACSBG1 or ACSL3 or ACSBG2 or SLC27A2 or ACSL1 or ACSL6 or ACSL5 or MEIKIN Closed in the default model.

36. MAR02981, EC 6.2.1.3
   AMP + linolenoyl-CoA + PPi <-> ATP + CoA + linolenate  (endoplasmic reticulum)
   Genes: ACSL4 or ACSBG1 or ACSL3 or ACSBG2 or SLC27A2 or ACSL1 or ACSL6 or ACSL5 or MEIKIN

37. MAR02982, EC 6.2.1.3
   (6Z,9Z,12Z,15Z)-octadecatetraenoyl-CoA + AMP + PPi <-> ATP + CoA + stearidonic acid  (endoplasmic reticulum)
   Genes: ACSL4 or ACSBG1 or ACSL3 or ACSBG2 or SLC27A2 or ACSL1 or ACSL6 or ACSL5 or MEIKIN

38. MAR02983, EC 6.2.1.3
   (8Z,11Z,14Z,17Z)-eicosatetraenoyl-CoA + AMP + PPi -> ATP + CoA + omega-3-arachidonic acid  (endoplasmic reticulum)
   Genes: ACSL4 or ACSBG1 or ACSL3 or ACSBG2 or SLC27A2 or ACSL1 or ACSL6 or ACSL5 or MEIKIN Closed in the default model.

39. MAR02984, EC 6.2.1.3
   (5Z,8Z,11Z,14Z,17Z)-eicosapentaenoyl-CoA + AMP + PPi -> ATP + CoA + EPA  (endoplasmic reticulum)
   Genes: ACSL4 or ACSBG1 or ACSL3 or ACSBG2 or SLC27A2 or ACSL1 or ACSL6 or ACSL5 or MEIKIN
   Evidence: PMID 10479480, 9784915, 10479480, 9784915 Closed in the default model.

40. MAR02985, EC 6.2.1.3
   (7Z,10Z,13Z,16Z,19Z)-docosapentaenoyl-CoA + AMP + PPi -> ATP + CoA + DPA  (endoplasmic reticulum)
   Genes: ACSL4 or ACSBG1 or ACSL3 or ACSBG2 or SLC27A2 or ACSL1 or ACSL6 or ACSL5 or MEIKIN Closed in the default model.

41. MAR02986, EC 6.2.1.3
   (9Z,12Z,15Z,18Z,21Z)-TPA + ATP + CoA -> (9Z,12Z,15Z,18Z,21Z)-tetracosapentaenoyl-CoA + AMP + PPi  (endoplasmic reticulum)
   Genes: ACSL4 or ACSBG1 or ACSL3 or ACSBG2 or SLC27A2 or ACSL1 or ACSL6 or ACSL5 or MEIKIN Closed in the default model.

42. MAR02987, EC 6.2.1.3
   (6Z,9Z,12Z,15Z,18Z,21Z)-THA + ATP + CoA -> (6Z,9Z,12Z,15Z,18Z,21Z)-tetracosahexaenoyl-CoA + AMP + PPi  (endoplasmic reticulum)
   Genes: ACSL4 or ACSBG1 or ACSL3 or ACSBG2 or SLC27A2 or ACSL1 or ACSL6 or ACSL5 or MEIKIN
   Evidence: PMID 9784915, 9784915 Closed in the default model.

43. MAR02988, EC 6.2.1.3
   (4Z,7Z,10Z,13Z,16Z,19Z)-docosahexaenoyl-CoA + AMP + PPi -> ATP + CoA + DHA  (endoplasmic reticulum)
   Genes: ACSL4 or ACSBG1 or ACSL3 or ACSBG2 or SLC27A2 or ACSL1 or ACSL6 or ACSL5 or MEIKIN Closed in the default model.

44. MAR02989, EC 6.2.1.3
   (11Z,14Z,17Z)-eicosatrienoic acid + ATP + CoA -> (11Z,14Z,17Z)-eicosatrienoyl-CoA + AMP + PPi  (endoplasmic reticulum)
   Genes: ACSL4 or ACSBG1 or ACSL3 or ACSBG2 or SLC27A2 or ACSL1 or ACSL6 or ACSL5 or MEIKIN Closed in the default model.

45. MAR02990, EC 6.2.1.3
   13,16,19-docosatrienoic acid + ATP + CoA -> 13,16,19-docosatrienoyl-CoA + AMP + PPi  (endoplasmic reticulum)
   Genes: ACSL4 or ACSBG1 or ACSL3 or ACSBG2 or SLC27A2 or ACSL1 or ACSL6 or ACSL5 or MEIKIN Closed in the default model.

46. MAR02991, EC 6.2.1.3
   AMP + linoleoyl-CoA + PPi <-> ATP + CoA + linoleate  (endoplasmic reticulum)
   Genes: ACSL4 or ACSBG1 or ACSL3 or ACSBG2 or SLC27A2 or ACSL1 or ACSL6 or ACSL5 or MEIKIN
   Evidence: PMID 8584017

47. MAR02992, EC 6.2.1.3
   AMP + gamma-linolenoyl-CoA + PPi <-> ATP + CoA + gamma-linolenate  (endoplasmic reticulum)
   Genes: ACSL4 or ACSBG1 or ACSL3 or ACSBG2 or SLC27A2 or ACSL1 or ACSL6 or ACSL5 or MEIKIN
   Evidence: PMID 8584017

48. MAR02994, EC 6.2.1.3
   AMP + dihomo-gamma-linolenoyl-CoA + PPi -> ATP + CoA + dihomo-gamma-linolenate  (endoplasmic reticulum)
   Genes: ACSL4 or ACSBG1 or ACSL3 or ACSBG2 or SLC27A2 or ACSL1 or ACSL6 or ACSL5 or MEIKIN Closed in the default model.

49. MAR02996, EC 6.2.1.3
   AMP + arachidonyl-CoA + PPi -> arachidonate + ATP + CoA  (endoplasmic reticulum)
   Genes: ACSL4 or ACSBG1 or ACSL3 or ACSBG2 or SLC27A2 or ACSL1 or ACSL6 or ACSL5 or MEIKIN
   Evidence: PMID 8584017, 12525535, 11889465 Closed in the default model.

50. MAR02998, EC 6.2.1.3
   (7Z,10Z,13Z,16Z)-docosatetraenoyl-CoA + AMP + PPi -> adrenic acid + ATP + CoA  (endoplasmic reticulum)
   Genes: ACSL4 or ACSBG1 or ACSL3 or ACSBG2 or SLC27A2 or ACSL1 or ACSL6 or ACSL5 or MEIKIN Closed in the default model.

51. MAR02999, EC 6.2.1.3
   (9Z,12Z,15Z,18Z)-TTA + ATP + CoA -> (9Z,12Z,15Z,18Z)-tetracosatetraenoyl-CoA + AMP + PPi  (endoplasmic reticulum)
   Genes: ACSL4 or ACSBG1 or ACSL3 or ACSBG2 or SLC27A2 or ACSL1 or ACSL6 or ACSL5 or MEIKIN Closed in the default model.

52. MAR03000, EC 6.2.1.3
   (6Z,9Z,12Z,15Z,18Z)-TPA + ATP + CoA -> (6Z,9Z,12Z,15Z,18Z)-tetracosapentaenoyl-CoA + AMP + PPi  (endoplasmic reticulum)
   Genes: ACSL4 or ACSBG1 or ACSL3 or ACSBG2 or SLC27A2 or ACSL1 or ACSL6 or ACSL5 or MEIKIN
   Evidence: PMID 10479480, 9784915, 10479480, 9784915 Closed in the default model.

53. MAR03001, EC 6.2.1.3
   (4Z,7Z,10Z,13Z,16Z)-DPA + ATP + CoA -> (4Z,7Z,10Z,13Z,16Z)-docosapentaenoyl-CoA + AMP + PPi  (endoplasmic reticulum)
   Genes: ACSL4 or ACSBG1 or ACSL3 or ACSBG2 or SLC27A2 or ACSL1 or ACSL6 or ACSL5 or MEIKIN Closed in the default model.

54. MAR03002, EC 6.2.1.3
   (11Z,14Z)-eicosadienoic acid + ATP + CoA -> (11Z,14Z)-eicosadienoyl-CoA + AMP + PPi  (endoplasmic reticulum)
   Genes: ACSL4 or ACSBG1 or ACSL3 or ACSBG2 or SLC27A2 or ACSL1 or ACSL6 or ACSL5 or MEIKIN Closed in the default model.

55. MAR03003, EC 6.2.1.3
   (13Z,16Z)-docosadienoic acid + ATP + CoA -> (13Z,16Z)-docosadienoyl-CoA + AMP + PPi  (endoplasmic reticulum)
   Genes: ACSL4 or ACSBG1 or ACSL3 or ACSBG2 or SLC27A2 or ACSL1 or ACSL6 or ACSL5 or MEIKIN Closed in the default model.

Genes: ACSL4, ACSBG1, ACSL3, ACSBG2, SLC27A2, ACSL1, ACSL6, ACSL5, MEIKIN, ACOT2, ACOT4